One subsystem of Pseudomonas_fluorescens_SBW25_SEED_model (auz107/DS_Lab), a genome-scale metabolic model of Pseudomonas fluorescens: 3 reactions and 3 genes.
The model file names no subsystems; reactions are grouped by the subsystem or pathway that their identifiers have in BiGG, VMH, KEGG or MetaCyc, so a group may be only a fragment of its pathway.

1. L-Glutamate racemase, EC 5.1.1.3
   L-Glutamate <-> D-Glutamate  (cytosol)
   Genes: kb|g.392.peg.6029

2. UDP-N-acetylmuramoyl-L-alanine:D-glutamate ligase(ADP-forming), EC 6.3.2.9
   D-Glutamate + ATP + UDP-N-acetylmuramoyl-L-alanine -> ADP + UDP-N-acetylmuramoyl-L-alanyl-D-glutamate + H+ + Phosphate  (cytosol)
   Genes: kb|g.392.peg.179

3. UDP-N-acetylmuramate:L-alanine ligase (ADP-forming), EC 6.3.2.8
   L-Alanine + ATP + UDP-MurNAc -> ADP + H+ + UDP-N-acetylmuramoyl-L-alanine + Phosphate  (cytosol)
   Genes: kb|g.392.peg.837

Genes: kb|g.392.peg.6029, kb|g.392.peg.837, kb|g.392.peg.179

Subsystem: D-Glutamine and D-glutamate metabolism